One subsystem of Path2Models BMID000000142819, a genome-scale metabolic model of Ornithobacterium rhinotracheale (strain ATCC 51463 / DSM 15997 / CCUG 23171 / LMG 9086): 7 reactions and 6 genes.
The model assigns no subsystems; reactions are grouped by the KEGG pathway of their KEGG reaction, so a group may be only a fragment of its pathway. Arrows are two-way because the pipeline did not curate directions.

1. Hydrogen selenide:NADP+ oxidoreductase, EC 1.8.1.2, 1.8.1.9
   2 H(+) + 3 H2O + 3 NADP(+) + hydrogen selenide ⇌ 5 H(+) + selenous acid + 3 NADPH  (intracellular)
   Genes: ORNRH_RS00855 or trxB
   KEGG R03596

2. L-selenocysteine selenide-lyase (L-alanine-forming), EC 4.4.1.16
   H(+) + L-alanine zwitterion + an oxidized electron acceptor + hydrogen selenide ⇌ AH2 + L-selenocysteine zwitterion  (intracellular)
   Genes: ORNRH_RS10320
   KEGG R03599

3. ATP:selenate adenylyltransferase, EC 2.7.7.4
   2 H(+) + selenic acid + ATP ⇌ 2 H(+) + diphosphate(3-) + adenosine 5'-phosphoselenate  (intracellular)
   Genes: cysD
   KEGG R04929

4. Selenomethionine:tRNAMet ligase (AMP-forming), EC 6.1.1.10
   diphosphate(3-) + AMP + Sem-tRNA(Met) ⇌ L-selenomethionine + ATP + tRNA(Met)  (intracellular)
   Genes: metG
   KEGG R04773

5. Se-methyl-L-selenocysteine methaneselenol-lyase (deaminating; pyruvate-forming), EC 4.4.1.16
   H2O + Se-methyl-L-selenocysteine zwitterion ⇌ NH4(+) + pyruvate + methylselenol  (intracellular)
   Genes: ORNRH_RS10320
   KEGG R09366

6. methaneselenol:NADP+ oxidoreductase, EC 1.8.1.9
   2 H2O + 2 NADP(+) + methylselenol ⇌ 2 H(+) + Methylselenic acid + 2 NADPH  (intracellular)
   Genes: ORNRH_RS00855 or trxB
   KEGG R09372

7. Selenocystathionine L-homocysteine-lyase (deaminating), EC 4.4.1.8
   2 H(+) + NH4(+) + pyruvate + selenohomocysteine ⇌ 2 H(+) + L-selenocystathionine + H2O  (intracellular)
   Genes: ORNRH_RS01980
   KEGG R04941

Subsystem: Selenocompound metabolism